FOLATE METABOLISM in an organism or community that the file does not name
Subsystem of reduced_model_S24 (LewisLabUCSD/iCHO3K), a genome-scale metabolic model of an organism or community that the file does not name. It holds 42 reactions and 12 genes.

1. Formiminotetrahydrofolate Cyclodeaminase (Ec 4.3.1.4) (FTCD)
   2 proton + 5-formiminotetrahydrofolate <-> ammonium + 5,10-methenyltetrahydrofolate  (cytosol)
   Genes: Ftcd

2. methenyltetrahydrofolate cyclohydrolase (MTHFC), EC 1.5.1.15, 3.5.4.9
   h2o + 5,10-methenyltetrahydrofolate <-> proton + 10-formyltetrahydrofolate  (cytosol)
   Genes: Mthfd1

3. folylpolyglutamate synthetase (10fthf) (FPGS7)
   4 atp c10h12n5o13p3 + 4 l-glutamate(1-) + 10-formyltetrahydrofolate -> 4 proton + 4 phosphate + 4 adp c10h12n5o10p2 + 10-formyltetrahydrofolate-[glu](5)  (cytosol)
   Genes: Fpgs

4. folylpolyglutamate synthetase (10fthf) (FPGS8)
   atp c10h12n5o13p3 + l-glutamate(1-) + 10-formyltetrahydrofolate-[glu](5) -> proton + phosphate + adp c10h12n5o10p2 + 10-formyltetrahydrofolate-[glu](6)  (cytosol)
   Genes: Fpgs

5. folylpolyglutamate synthetase (10fthf) (FPGS9)
   atp c10h12n5o13p3 + l-glutamate(1-) + 10-formyltetrahydrofolate-[glu](6) -> proton + phosphate + adp c10h12n5o10p2 + 10-formyltetrahydrofolate-[glu](7)  (cytosol)
   Genes: Fpgs

6. methylenetetrahydrofolate dehydrogenase (NADP) (MTHFD), EC 1.5.1.5
   nicotinamide adenine dinucleotide phosphate + 5,10-methylenetetrahydrofolate <-> nicotinamide adenine dinucleotide phosphate - reduced + 5,10-methenyltetrahydrofolate  (cytosol)
   Genes: Mthfd1

7. methylenetetrahydrofolate dehydrogenase (NAD) (MTHFD2), EC 1.5.1.15
   nicotinamide adenine dinucleotide + 5,10-methylenetetrahydrofolate <-> nicotinamide adenine dinucleotide - reduced + 5,10-methenyltetrahydrofolate  (cytosol)
   Genes: Mthfd2 or Mthfd1l or LOC100760811

8. dihydrofolate reductase (DHFR), EC 1.5.1.3
   proton + nicotinamide adenine dinucleotide phosphate - reduced + 7,8-dihydrofolate <-> nicotinamide adenine dinucleotide phosphate + 5,6,7,8-tetrahydrofolate  (cytosol)
   Genes: Dhfr

9. folylpolyglutamate synthetase (FPGS)
   4 atp c10h12n5o13p3 + 4 l-glutamate(1-) + 5,6,7,8-tetrahydrofolate -> 4 proton + 4 phosphate + 4 adp c10h12n5o10p2 + pentaglutamyl folate (thf)  (cytosol)
   Genes: Fpgs

10. folylpolyglutamate synthetase (FPGS2)
   atp c10h12n5o13p3 + l-glutamate(1-) + pentaglutamyl folate (thf) -> proton + phosphate + adp c10h12n5o10p2 + hexaglutamyl folate (thf)  (cytosol)
   Genes: Fpgs

11. folylpolyglutamate synthetase (FPGS3)
   atp c10h12n5o13p3 + l-glutamate(1-) + hexaglutamyl folate (thf) -> proton + phosphate + adp c10h12n5o10p2 + heptaglutamyl folate (thf)  (cytosol)
   Genes: Fpgs

12. Formate-tetrahydrofolate ligase (FTHFL)
   atp c10h12n5o13p3 + formate + 5,6,7,8-tetrahydrofolate -> phosphate + adp c10h12n5o10p2 + 10-formyltetrahydrofolate  (cytosol)
   Genes: Mthfd1

13. folylpolyglutamate synthetase (DHF) (FPGS4)
   4 atp c10h12n5o13p3 + 4 l-glutamate(1-) + 7,8-dihydrofolate -> 4 proton + 4 phosphate + 4 adp c10h12n5o10p2 + pentaglutamyl folate (dhf)  (cytosol)
   Genes: Fpgs

14. folylpolyglutamate synthetase (DHF) (FPGS5)
   atp c10h12n5o13p3 + l-glutamate(1-) + pentaglutamyl folate (dhf) -> proton + phosphate + adp c10h12n5o10p2 + haxglutamyl folate (dhf)  (cytosol)
   Genes: Fpgs

15. folylpolyglutamate synthetase (DHF) (FPGS6)
   atp c10h12n5o13p3 + l-glutamate(1-) + haxglutamyl folate (dhf) -> proton + phosphate + adp c10h12n5o10p2 + heptaglutamyl folate (dhf)  (cytosol)
   Genes: Fpgs

16. 5-formethyltetrahydrofolate cyclo-ligase (FTHFCL), EC 6.3.3.2
   atp c10h12n5o13p3 + 5-formyltetrahydrofolate -> phosphate + adp c10h12n5o10p2 + 5,10-methenyltetrahydrofolate  (cytosol)
   Genes: Mthfs

17. Gamma-glutamyl hydrolase (10FTHF7GLU), extracellular (GGH_10FTHF7GLUe)
   h2o + 10-formyltetrahydrofolate-[glu](7) -> l-glutamate(1-) + 10-formyltetrahydrofolate-[glu](6)  (extracellular space)
   Genes: Ggh

18. Gamma-glutamyl hydrolase (10FTHF6GLU), extracellular (GGH_10FTHF6GLUe)
   h2o + 10-formyltetrahydrofolate-[glu](6) -> l-glutamate(1-) + 10-formyltetrahydrofolate-[glu](5)  (extracellular space)
   Genes: Ggh

19. Gamma-glutamyl hydrolase (10FTHF5GLU), extracellular (GGH_10FTHF5GLUe)
   4 h2o + 10-formyltetrahydrofolate-[glu](5) -> 4 l-glutamate(1-) + 10-formyltetrahydrofolate  (extracellular space)
   Genes: Ggh

20. Gamma-glutamyl hydrolase (10FTHF7GLU), lysosomal (GGH_10FTHF7GLUl)
   h2o + 10-formyltetrahydrofolate-[glu](7) -> l-glutamate(1-) + 10-formyltetrahydrofolate-[glu](6)  (lysosome)
   Genes: Ggh

21. Gamma-glutamyl hydrolase (10FTHF6GLU), lysosomal (GGH_10FTHF6GLUl)
   h2o + 10-formyltetrahydrofolate-[glu](6) -> l-glutamate(1-) + 10-formyltetrahydrofolate-[glu](5)  (lysosome)
   Genes: Ggh

22. Gamma-glutamyl hydrolase (10FTHF5GLU), lysosomal (GGH_10FTHF5GLUl)
   4 h2o + 10-formyltetrahydrofolate-[glu](5) -> 4 l-glutamate(1-) + 10-formyltetrahydrofolate  (lysosome)
   Genes: Ggh

23. Gamma-glutamyl hydrolase (7DHF), extracellular (GGH_7DHFe)
   h2o + heptaglutamyl folate (dhf) -> l-glutamate(1-) + haxglutamyl folate (dhf)  (extracellular space)
   Genes: Ggh

24. Gamma-glutamyl hydrolase (6DHF), extracellular (GGH_6DHFe)
   h2o + haxglutamyl folate (dhf) -> l-glutamate(1-) + pentaglutamyl folate (dhf)  (extracellular space)
   Genes: Ggh

25. Gamma-glutamyl hydrolase (5DHF), extracellular (GGH_5DHFe)
   4 h2o + pentaglutamyl folate (dhf) -> 4 l-glutamate(1-) + 7,8-dihydrofolate  (extracellular space)
   Genes: Ggh

26. Gamma-glutamyl hydrolase (7DHF), lysosomal (GGH_7DHFl)
   h2o + heptaglutamyl folate (dhf) -> l-glutamate(1-) + haxglutamyl folate (dhf)  (lysosome)
   Genes: Ggh

27. Gamma-glutamyl hydrolase (6DHF), lysosomal (GGH_6DHFl)
   h2o + haxglutamyl folate (dhf) -> l-glutamate(1-) + pentaglutamyl folate (dhf)  (lysosome)
   Genes: Ggh

28. Gamma-glutamyl hydrolase (5DHF), lysosomal (GGH_5DHFl)
   4 h2o + pentaglutamyl folate (dhf) -> 4 l-glutamate(1-) + 7,8-dihydrofolate  (lysosome)
   Genes: Ggh

29. Gamma-glutamyl hydrolase (7THF), extracellular (GGH_7THFe)
   h2o + heptaglutamyl folate (thf) -> l-glutamate(1-) + hexaglutamyl folate (thf)  (extracellular space)
   Genes: Ggh

30. Gamma-glutamyl hydrolase (6THF), extracellular (GGH_6THFe)
   h2o + hexaglutamyl folate (thf) -> l-glutamate(1-) + pentaglutamyl folate (thf)  (extracellular space)
   Genes: Ggh

31. Gamma-glutamyl hydrolase (5THF), extracellular (GGH_5THFe)
   4 h2o + pentaglutamyl folate (thf) -> 4 l-glutamate(1-) + 5,6,7,8-tetrahydrofolate  (extracellular space)
   Genes: Ggh

32. Gamma-glutamyl hydrolase (7THF), lysosomal (GGH_7THFl)
   h2o + heptaglutamyl folate (thf) -> l-glutamate(1-) + hexaglutamyl folate (thf)  (lysosome)
   Genes: Ggh

33. Gamma-glutamyl hydrolase (6THF), lysosomal (GGH_6THFl)
   h2o + hexaglutamyl folate (thf) -> l-glutamate(1-) + pentaglutamyl folate (thf)  (lysosome)
   Genes: Ggh

34. Gamma-glutamyl hydrolase (5THF), lysosomal (GGH_5THFl)
   4 h2o + pentaglutamyl folate (thf) -> 4 l-glutamate(1-) + 5,6,7,8-tetrahydrofolate  (lysosome)
   Genes: Ggh

35. methylenetetrahydrofolate dehydrogenase (NAD), mitochondrial (MTHFD2m), EC 1.5.1.15
   nicotinamide adenine dinucleotide + 5,10-methylenetetrahydrofolate <-> nicotinamide adenine dinucleotide - reduced + 5,10-methenyltetrahydrofolate  (mitochondrion)
   Genes: Mthfd2 or LOC100760811

36. methenyltetrahydrifikate cyclohydrolase, mitochondrial (MTHFCm), EC 1.5.1.15, 3.5.4.9
   h2o + 5,10-methenyltetrahydrofolate <-> proton + 10-formyltetrahydrofolate  (mitochondrion)
   Genes: Mthfd2 or Mthfd1l or LOC100760811

37. formyltetrahydrofolate dehydrogenase, mitochondrial (FTHFDHm)
   h2o + nicotinamide adenine dinucleotide phosphate + 10-formyltetrahydrofolate -> proton + co2 + nicotinamide adenine dinucleotide phosphate - reduced + 5,6,7,8-tetrahydrofolate  (mitochondrion)
   Genes: Aldh1l2

38. formate-tetrahydrofolate ligase, mitochondrial (FTHFLm)
   atp c10h12n5o13p3 + 5,6,7,8-tetrahydrofolate + formate -> adp c10h12n5o10p2 + phosphate + 10-formyltetrahydrofolate  (mitochondrion)
   Genes: Mthfd1l

39. methylenetetrahydrofolate dehydrogenase (NADP), mitochondrial (MTHFDm), EC 1.5.1.5
   nicotinamide adenine dinucleotide phosphate + 5,10-methylenetetrahydrofolate <-> nicotinamide adenine dinucleotide phosphate - reduced + 5,10-methenyltetrahydrofolate  (mitochondrion)
   Genes: Mthfd2 or Mthfd1l or LOC100760811

40. S-Aminomethyldihydrolipoylprotein:(6S)-tetrahydrofolate aminomethyltransferase (ammonia-forming) One carbon pool by folate EC:2.1.2.10 (r0522)
   h2o + 5,10-methenyltetrahydrofolate -> proton + 5-formyltetrahydrofolate  (mitochondrion)
   Genes: Amt

41. 5-Formyltetrahydrofolate cyclo-ligase (ADP-forming) One carbon pool by folate EC:6.3.3.2 (r0523)
   atp c10h12n5o13p3 + 5-formyltetrahydrofolate -> adp c10h12n5o10p2 + phosphate + 5,10-methenyltetrahydrofolate  (mitochondrion)
   Genes: Mthfs

42. 5,10-methylenetetrahydrofolatereductase (NADPH) (MTHFR3), EC 1.5.1.20
   2 proton + nicotinamide adenine dinucleotide phosphate - reduced + 5,10-methylenetetrahydrofolate -> nicotinamide adenine dinucleotide phosphate + 5-methyltetrahydrofolate  (cytosol)
   Genes: Mthfr